Pelethosoma_sp944332155_corn_gapFilled_adapted (ParkinsonLab/Chicken_microbiome): (5Z)-dodecenoate biosynthesis I
Organism: an organism or community that the file does not name
19 reactions and 1 gene.

1. Butyryl-[acyl-carrier protein]:malonyl-CoA C-acyltransferase(decarboxylating, oxoacyl- and enoyl-reducing), EC 2.3.1.85, 2.3.1.86
   H+ + NADH + But-2-enoyl-[acyl-carrier protein] → NAD + Butyryl-ACP  (cytosol)
   Genes: k141_42_3164_1737

2. butyryl-[acyl-carrier protein]:malonyl-[acyl-carrier-protein] C-acyltransferase (decarboxylating), EC 2.3.1.85, 2.3.1.86
   H+ + Butyryl-ACP + Malonyl-acyl-carrierprotein- → CO2 + 3-Oxohexanoyl-[acp] + ACP  (cytosol)
   Genes: k141_42_3164_1737

3. Dodecanoyl-[acyl-carrier protein]:malonyl-CoA C-acyltransferase(decarboxylating, oxoacyl- and enoyl-reducing), EC 2.3.1.85, 2.3.1.86
   H+ + NADH + (2E)-Dodecenoyl-[acp] → NAD + Dodecanoyl-ACP  (cytosol)
   Genes: k141_42_3164_1737

4. dodecanoyl-[acyl-carrier-protein]:malonyl-[acyl-carrier-protein] C-acyltransferase (decarboxylating), EC 2.3.1.85, 2.3.1.86
   H+ + Dodecanoyl-ACP + Malonyl-acyl-carrierprotein- → CO2 + 3-oxotetradecanoyl-acp + ACP  (cytosol)
   Genes: k141_42_3164_1737

5. (3R)-3-Hydroxybutanoyl-[acyl-carrier-protein] hydro-lyase, EC 2.3.1.85, 2.3.1.86
   D-3-Hydroxyhexanoyl-[acp] ⇌ H2O + (2E)-Hexenoyl-[acp]  (cytosol)
   Genes: k141_42_3164_1737

6. Hexanoyl-[acyl-carrier protein]:malonyl-CoA C-acyltransferase(decarboxylating, oxoacyl- and enoyl-reducing), EC 2.3.1.85, 2.3.1.86
   H+ + NADH + (2E)-Hexenoyl-[acp] → NAD + Hexanoyl-ACP  (cytosol)
   Genes: k141_42_3164_1737

7. hexanoyl-[acyl-carrier protein]:malonyl-[acyl-carrier-protein] C-acyltransferase (decarboxylating), EC 2.3.1.85, 2.3.1.86
   H+ + Hexanoyl-ACP + Malonyl-acyl-carrierprotein- → CO2 + 3-oxooctanoyl-acp + ACP  (cytosol)
   Genes: k141_42_3164_1737

8. (3R)-3-Hydroxypalmitoyl-[acyl-carrier-protein] hydro-lyase, EC 2.3.1.85, 2.3.1.86
   R-3-hydroxypalmitoyl-acyl-carrierprotein- ⇌ H2O + (2E)-Hexadecenoyl-[acp]  (cytosol)
   Genes: k141_42_3164_1737

9. Hexadecanoyl-[acyl-carrier protein]:malonyl-CoA C-acyltransferase(decarboxylating, oxoacyl- and enoyl-reducing), EC 2.3.1.85, 2.3.1.86
   H+ + NADH + (2E)-Hexadecenoyl-[acp] → NAD + hexadecanoyl-acp  (cytosol)
   Genes: k141_42_3164_1737

10. (3R)-3-Hydroxybutanoyl-[acyl-carrier-protein] hydro-lyase, EC 2.3.1.85, 2.3.1.86
   (R)-3-Hydroxydecanoyl-[acyl-carrier protein] ⇌ H2O + (2E)-Decenoyl-[acp]  (cytosol)
   Genes: k141_42_3164_1737

11. Decanoyl-[acyl-carrier protein]:malonyl-CoA C-acyltransferase(decarboxylating, oxoacyl- and enoyl-reducing), EC 2.3.1.85, 2.3.1.86
   H+ + NADH + (2E)-Decenoyl-[acp] → NAD + Decanoyl-ACP  (cytosol)
   Genes: k141_42_3164_1737

12. Decanoyl-[acyl-carrier protein]:malonyl-[acyl-carrier-protein] C-acyltransferase (decarboxylating), EC 2.3.1.85, 2.3.1.86
   H+ + Decanoyl-ACP + Malonyl-acyl-carrierprotein- → CO2 + 3-oxododecanoyl-acp + ACP  (cytosol)
   Genes: k141_42_3164_1737

13. (3R)-3-Hydroxybutanoyl-[acyl-carrier-protein] hydro-lyase, EC 2.3.1.85, 2.3.1.86
   (R)-3-Hydroxyoctanoyl-[acyl-carrier protein] → H2O + (2E)-Octenoyl-[acp]  (cytosol)
   Genes: k141_42_3164_1737

14. Octanoyl-[acyl-carrier protein]:malonyl-CoA C-acyltransferase(decarboxylating, oxoacyl- and enoyl-reducing), EC 2.3.1.85, 2.3.1.86
   H+ + NADH + (2E)-Octenoyl-[acp] → NAD + Octanoyl-ACP  (cytosol)
   Genes: k141_42_3164_1737

15. Octanoyl-[acyl-carrier protein]:malonyl-[acyl-carrier-protein] C-acyltransferase (decarboxylating), EC 2.3.1.85, 2.3.1.86
   H+ + Octanoyl-ACP + Malonyl-acyl-carrierprotein- → CO2 + 3-oxodecanoyl-acp + ACP  (cytosol)
   Genes: k141_42_3164_1737

16. (3R)-3-Hydroxypalmitoyl-[acyl-carrier-protein] hydro-lyase, EC 2.3.1.85, 2.3.1.86
   HMA ⇌ H2O + (2E)-Tetradecenoyl-[acp]  (cytosol)
   Genes: k141_42_3164_1737

17. Tetradecanoyl-[acyl-carrier protein]:malonyl-CoA C-acyltransferase(decarboxylating, oxoacyl- and enoyl-reducing), EC 2.3.1.85, 2.3.1.86
   H+ + NADH + (2E)-Tetradecenoyl-[acp] → NAD + Myristoyl-ACP  (cytosol)
   Genes: k141_42_3164_1737

18. Tetradecanoyl-[acyl-carrier protein]:malonyl-[acyl-carrier-protein] C-acyltransferase (decarboxylating), EC 2.3.1.85, 2.3.1.86
   H+ + Myristoyl-ACP + Malonyl-acyl-carrierprotein- → CO2 + 3-oxohexadecanoyl-acp + ACP  (cytosol)
   Genes: k141_42_3164_1737

19. Acyl-[acyl-carrier-protein]:malonyl-[acyl-carrier-protein] C-acyltransferase (decarboxylating), EC 2.3.1.85, 2.3.1.86
   H+ + Malonyl-acyl-carrierprotein- + Acetyl-ACP → CO2 + Acetoacetyl-ACP + ACP  (cytosol)
   Genes: k141_42_3164_1737